# Glutathione metabolism - Streptacidiphilus sp. PB12-B1b
KEGG pathway stpz00480
Organism: Streptacidiphilus sp. PB12-B1b (Prokaryotes > Bacteria > Actinomycetota > Kitasatosporales)
Projected from a reference pathway through KEGG orthologs, so not all of it need apply to this organism.
Only part of this genome's gene assignments is listed here.
Class: Metabolism > Metabolism of other amino acids

## Reactions
- L-Glutamate => gamma-L-Glutamyl-L-cysteine. ATP + L-Glutamate + L-Cysteine <=> ADP + Orthophosphate + gamma-L-Glutamyl-L-cysteine (R00894, EC 6.3.2.2). Catalysed by glutamate---cysteine ligase: egtA (GXW83_18855).
- NADP+ => NADPH. 6-Phospho-D-gluconate + NADP+ <=> D-Ribulose 5-phosphate + CO2 + NADPH + H+ (R01528, EC 1.1.1.44). Catalysed by 6-phosphogluconate dehydrogenase: gnd (GXW83_00015), gndA (GXW83_16940).
